Terpenoid backbone biosynthesis - Rickettsia rickettsii Morgan
KEGG pathway rrm00900
Organism: Rickettsia rickettsii Morgan (Prokaryotes > Bacteria > Alphaproteobacteria > Rickettsia)
Derived from the reference map by orthology, which does not show that the pathway is active here.
Class: Metabolism > Metabolism of terpenoids and polyketides

Reactions:
trans-Anhydromevalonate 5-phosphate => Isopentenyl phosphate. trans-Anhydromevalonate 5-phosphate <=> Isopentenyl phosphate + CO2 (R12895, EC 4.1.1.126). Catalysed by flavin prenyltransferase: RRM_04255.
Isopentenyl diphosphate <=> Dimethylallyl diphosphate (R01123, EC 5.3.3.2). Catalysed by isopentenyl-diphosphate Delta-isomerase: RRM_03985.
trans,trans-Farnesyl diphosphate => di-trans,poly-cis-Undecaprenyl diphosphate. trans,trans-Farnesyl diphosphate + 8 Isopentenyl diphosphate <=> di-trans,poly-cis-Undecaprenyl diphosphate + 8 Diphosphate (R06447, EC 2.5.1.31). Catalysed by undecaprenyl diphosphate synthase: RRM_03180.
trans,trans-Farnesyl diphosphate => all-trans-Octaprenyl diphosphate. trans,trans-Farnesyl diphosphate + 5 Isopentenyl diphosphate <=> all-trans-Octaprenyl diphosphate + 5 Diphosphate (R09248, EC 2.5.1.90). Catalysed by octaprenyl-diphosphate synthase: RRM_03865.
